Cardiolipin Biosynthesis CL(13:0/i-13:0/18:0/i-24:0) (PW273277)

Organism: Mus musculus
Category: Metabolic
Propagated by homology from PW198783

Description:
Cardiolipin (CL) is an important component of the inner mitochondrial membrane where it constitutes about 20% of the total lipid composition. It is essential for the optimal function of numerous enzymes that are involved in mitochondrial energy metabolism (Wikipedia). Cardiolipin biosynthesis occurs mainly in the mitochondria, but there also exists an alternative synthesis route for CDP-diacylglycerol that takes place in the endoplasmic reticulum. This second route may supplement this pathway. All membrane-localized enzymes are coloured dark green in the image. First, dihydroxyacetone phosphate (or glycerone phosphate) from glycolysis is used by the cytosolic enzyme glycerol-3-phosphate dehydrogenase [NAD(+)] to synthesize sn-glycerol 3-phosphate. Second, the mitochondrial outer membrane enzyme glycerol-3-phosphate acyltransferase esterifies an acyl-group to the sn-1 position of sn-glycerol 3-phosphate to form 1-acyl-sn-glycerol 3-phosphate (lysophosphatidic acid or LPA). Third, the enzyme 1-acyl-sn-glycerol-3-phosphate acyltransferase converts LPA into phosphatidic acid (PA or 1,2-diacyl-sn-glycerol 3-phosphate) by esterifying an acyl-group to the sn-2 position of the glycerol backbone. PA is then transferred to the inner mitochondrial membrane to continue cardiolipin synthesis. Fourth, magnesium-dependent phosphatidate cytidylyltransferase catalyzes the conversion of PA into CDP-diacylglycerol. Fifth, CDP-diacylglycerol--glycerol-3-phosphate 3-phosphatidyltransferase synthesizes phosphatidylglycerophosphate (PGP). Sixth, phosphatidylglycerophosphatase and protein-tyrosine phosphatase dephosphorylates PGP to form phosphatidylglycerol (PG). Last, cardiolipin synthase catalyzes the synthesis of cardiolipin by transferring a phosphatidyl group from a second CDP-diacylglycerol to PG. It requires a divalent metal cation cofactor.